Biosynthesis of siderophore group nonribosomal peptides in Escherichia coli (strain B / BL21-DE3)
Subsystem of Path2Models BMID000000142338, a genome-scale metabolic model of Escherichia coli (strain B / BL21-DE3). It holds 3 reactions and 8 genes.
The model assigns no subsystems; reactions are grouped by the KEGG pathway of their KEGG reaction, so a group may be only a fragment of its pathway. Arrows are two-way because the pipeline did not curate directions.

reaction | equation | compartment | EC | gene rule | PMID
MNXR3070_i: chorismate hydroxymutase | chorismate(2-) ⇌ isochorismate(2-) | intracellular | 5.4.4.2, 5.4.99.6 | ECD_00560 or ECD_02192 or MetaCyc_GIYE_553_MONOMER or MetaCyc_GIYE_2190_MONOMER | -
MNXR3071_i: Isochorismate pyruvate-hydrolase | H2O + isochorismate(2-) ⇌ 2,3-dihydroxy-2,3-dihydrobenzoate + pyruvate | intracellular | 3.3.2.1 | ECD_00562 or MetaCyc_GIYE_555_MONOMER | -
MNXR1542_i: 2,3-dihydro-2,3-dihydroxybenzoate:NAD+ oxidoreductase | H(+) + NADH(2-) + 2,3-dihydroxybenzoate ⇌ 2,3-dihydroxy-2,3-dihydrobenzoate + NAD(+) | intracellular | 1.3.1.28 | ECD_00563 or MetaCyc_GIYE_556_MONOMER | -

Genes: ECD_00560, ECD_02192, MetaCyc_GIYE_553_MONOMER, MetaCyc_GIYE_2190_MONOMER, ECD_00563, MetaCyc_GIYE_556_MONOMER, ECD_00562, MetaCyc_GIYE_555_MONOMER